homocysteine and cysteine interconversion in an organism or community that the file does not name
Subsystem of filtered-Reactions.tbl (DriesClose/Validation-PaRMMoSaHN), a genome-scale metabolic model of an organism or community that the file does not name. It holds 20 reactions and 3 genes.

1. L-Cystine L-Cysteine-lyase (deaminating), EC 4.4.1.1, 4.2.1.15
   H2O + L-Cystine ⇌ Pyruvate + NH3 + Thiocysteine  (cytosol)
   Genes: MAHDIM_00730 or MAHDIM_04655 or MAHDIM_11165

2. Selenomethionine methanethiol-lyase (deaminating), EC 4.4.1.1, 4.2.1.15
   H2O + Selenomethionine ⇌ NH3 + 2-Oxobutyrate + Methaneselenol  (cytosol)
   Genes: MAHDIM_00730 or MAHDIM_04655 or MAHDIM_11165

3. Selenocystathionine Lysteine-lyase (deaminating), EC 4.4.1.1, 4.2.1.15
   H2O + Selenocystathionine ⇌ NH3 + 2-Oxobutyrate + Selenocysteine  (cytosol)
   Genes: MAHDIM_00730 or MAHDIM_04655 or MAHDIM_11165

4. O-Acetylhomoserine succinate-lyase (adding cysteine), EC 2.5.1.48
   Selenocysteine + O-Acetylhomoserine ⇌ H+ + Acetate + Selenocystathionine  (cytosol)
   Genes: MAHDIM_00730 or MAHDIM_04655 or MAHDIM_11165

5. O-Acetyl-L-homoserine succinate-lyase (adding cysteine), EC 2.5.1.48
   O-Acetyl-L-homoserine + L-Cysteine ⇌ H+ + Acetate + Cystathionine  (cytosol)
   Genes: MAHDIM_00730 or MAHDIM_04655 or MAHDIM_11165

6. L-cystathionine cysteine-lyase (deaminating; 2-oxobutanoate-forming), EC 4.4.1.1, 4.2.1.15
   H2O + Cystathionine → NH3 + 2-Oxobutyrate + L-Cysteine  (cytosol)
   Genes: MAHDIM_00730 or MAHDIM_04655 or MAHDIM_11165

7. L-Cysteine hydrogen-sulfide-lyase (deaminating; pyruvate-forming), EC 4.4.1.1, 4.2.1.15
   H2O + L-Cysteine → H+ + Pyruvate + NH3 + H2S  (cytosol)
   Genes: MAHDIM_00730 or MAHDIM_04655 or MAHDIM_11165

8. O4-succinyl-L-homoserine:hydrogen sulfide S-(3-amino-3-carboxypropyl)transferase, EC 2.5.1.48
   H2S + O-Succinyl-L-homoserine ⇌ Homocysteine + Succinate  (cytosol)
   Genes: MAHDIM_00730 or MAHDIM_04655 or MAHDIM_11165

9. O-Succinyl-L-homoserine succinate-lyase (adding cysteine), EC 2.5.1.48
   H+ + Cystathionine + Succinate ⇌ L-Cysteine + O-Succinyl-L-homoserine  (cytosol)
   Genes: MAHDIM_00730 or MAHDIM_04655 or MAHDIM_11165

10. O-Succinyl-L-homoserine succinate-lyase (adding cysteine), EC 2.5.1.48
   L-Cysteine + O-Succinyl-L-homoserine ⇌ H+ + Succinate + (2R)-2-azaniumyl-4-{[(2R)-2-azaniumyl-2-carboxylatoethyl]sulfanyl}butanoate  (cytosol)
   Genes: MAHDIM_00730 or MAHDIM_04655 or MAHDIM_11165

11. O4-succinyl-L-homoserine:L-selenocysteine Se-(3-amino-3-carboxypropyl)transferase, EC 2.5.1.48
   Selenocysteine + O-Succinylhomoserine ⇌ H+ + Succinate + Selenocystathionine  (cytosol)
   Genes: MAHDIM_00730 or MAHDIM_04655 or MAHDIM_11165

12. Selenocystathionine L-homocysteine-lyase (deaminating), EC 4.4.1.13, 4.4.1.6, 4.4.1.8
   H2O + Selenocystathionine → Pyruvate + NH3 + Selenohomocysteine  (cytosol)
   Genes: MAHDIM_00730 or MAHDIM_04655

13. O-phosphorylhomoserine:selenocysteine Se-(3-amino-3-carboxypropyl)transferase, EC 2.5.1.48
   Selenocysteine + O-Phosphorylhomoserine ⇌ Phosphate + H+ + Selenocystathionine  (cytosol)
   Genes: MAHDIM_00730 or MAHDIM_04655 or MAHDIM_11165

14. L-cystathionine L-homocysteine-lyase (deaminating; pyruvate-forming), EC 4.4.1.13, 4.4.1.6, 4.4.1.8
   H2O + (2R)-2-azaniumyl-4-{[(2R)-2-azaniumyl-2-carboxylatoethyl]sulfanyl}butanoate → Pyruvate + NH3 + Homocysteine  (cytosol)
   Genes: MAHDIM_00730 or MAHDIM_04655

15. O-succinylhomoserine lyase (methanethiol), EC 2.5.1.48
   MTTL + O-Succinyl-L-homoserine → H+ + L-Methionine + Succinate  (cytosol)
   Genes: MAHDIM_00730 or MAHDIM_04655 or MAHDIM_11165

16. Cystathionine L-homocysteine-lyase (deaminating), EC 4.4.1.13, 4.4.1.6, 4.4.1.8
   H2O + Cystathionine → Pyruvate + NH3 + Homocysteine  (cytosol)
   Genes: MAHDIM_00730 or MAHDIM_04655

17. O-phosphorylhomoserine:selenocysteine Se-(3-amino-3-carboxypropyl)transferase, EC 2.5.1.48
   O-Phospho-L-homoserine + Selenocysteine → Phosphate + Selenocystathionine  (cytosol)
   Genes: MAHDIM_00730 or MAHDIM_04655 or MAHDIM_11165

18. S-Alkyl-L-cysteine alkylthiol-lyase (deaminating), EC 4.4.1.13, 4.4.1.6, 4.4.1.8
   H2O + H+ + S-Alkyl-L-cysteine → Pyruvate + NH3 + Alkyl thiol  (cytosol)
   Genes: MAHDIM_00730 or MAHDIM_04655

19. RS-CH2-CH(NH3+)COO- thiol-lyase (deaminating), EC 4.4.1.13, 4.4.1.6, 4.4.1.8
   H2O + H+ + S-Aryl-L-cysteine → Pyruvate + NH3 + RSH  (cytosol)
   Genes: MAHDIM_00730 or MAHDIM_04655

20. 2-Aminobut-2-enoate aminohydrolase (spontaneous), EC 4.4.1.1, 4.2.1.15
   H2O + 2-Aminobut-2-enoate → NH3 + 2-Oxobutyrate  (cytosol)
   Genes: MAHDIM_00730 or MAHDIM_04655 or MAHDIM_11165

Genes: MAHDIM_00730, MAHDIM_04655, MAHDIM_11165